AGORA2 Salmonella enterica subsp enterica serovar Heidelberg str 41563: Pyruvate metabolism
Organism: Salmonella enterica subsp enterica serovar Heidelberg str 41563
34 reactions and 66 genes.

- H2O + S-(2-Hydroxyacyl)glutathione <-> 2-Hydroxy carboxylate + Reduced glutathione in the cytosol. S-(2-Hydroxyacyl)glutathione hydrolase, encoded by WP_000286126.1.
- Reduced glutathione + methylglyoxal -> (R)-S-lactoylglutathionate(1-) in the cytosol. Lactoylglutathione Lyase (EC 4.4.1.5), encoded by SEEH1563_RS27720 or WP_001237787.1.
- H2O + (R)-S-lactoylglutathionate(1-) -> Reduced glutathione + H+ + D-lactate in the cytosol. Hydroxyacylglutathione Hydrolase (EC 3.1.2.6), encoded by (SEEH1563_RS33005 or WP_001052773.1) or WP_000286126.1.
- 2 Ferricytochrome c + D-lactate -> 2 Ferrocytochrome C + 2 H+ + Pyruvate in the cytosol. D-Lactate dehydrogenase irreversible (EC 1.1.2.4, 1.1.2.5), encoded by SEEH1563_RS46625 or WP_000095233.1 or SEEH1563_RS26670.
- 2-Oxobutanoate + H+ + Pyruvate -> (S)-2-Aceto-2-hydroxybutanoate + CO2 in the cytosol. 2-aceto-2-hydroxybutanoate synthase (EC 2.2.1.6), encoded by WP_000168439.1.
- Acetylenedicarboxylate + H2O + H+ <-> CO2 + Pyruvate in the cytosol. acetylenedicarboxylate carboxy-lyase (pyruvate-forming), encoded by WP_001173258.1.
- D-lactate + NAD+ <-> H+ + NADH + Pyruvate in the cytosol. D-Lactate Dehydrogenase (EC 1.1.1.28), encoded by (SEEH1563_RS46625 or SEEH1563_RS26670 or WP_000095233.1) or (SEEH1563_RS46625 or WP_000095233.1 or SEEH1563_RS26670).
- CoA + Pyruvate -> Acetyl-CoA + Formate in the cytosol. pyruvate formate lyase (EC 2.3.1.54), encoded by (SEEH1563_RS30260 or SEEH1563_RS29195 or SEEH1563_RS47955) or (SEEH1563_RS47960 or SEEH1563_RS30270).
- Acetaldehyde + CoA + NAD+ <-> Acetyl-CoA + H+ + NADH in the cytosol. acetaldehyde dehydrogenase (acetylating) (EC 1.2.1.10), encoded by SEEH1563_RS26170 or SEEH1563_RS29590.
- Acetyl-CoA + Carboxybiotin-carboxyl-carrier protein -> Holocarboxylase (biotin covalent bound to Lys residue of apoC) + Malonyl-CoA in the cytosol. Acetyl-CoA:carbon-dioxide ligase (ADP-forming) (EC 6.4.1.2), encoded by SEEH1563_RS31470 and SEEH1563_RS44295.
- Acetyl-CoA + CO2 + Reduced ferredoxin <-> CoA + Oxidized ferredoxin + H+ + Pyruvate in the cytosol. Pyruvate-flavodoxin oxidoreductase (EC 1.2.7.-) (EC 1.2.7.1), encoded by SEEH1563_RS26655.
- H2O + Pyruvate + Ubiquinone-8 -> Acetate + CO2 + Ubiquinol-8 in the cytosol. pyruvate oxidase (EC 1.2.2.2), encoded by SEEH1563_RS48225.
- Acetate + ATP <-> Acetyl phosphate + ADP in the cytosol. acetate kinase (EC 2.7.2.1), encoded by (WP_000095689.1 or SEEH1563_RS31620 or SEEH1563_RS29190) or (WP_001001855.1 or WP_000120647.1 or SEEH1563_RS29190).
- Acetyl phosphate + H2O -> Acetate + H+ + phosphate in the cytosol. acylphosphatase (2) (EC 3.6.1.7), encoded by SEEH1563_RS45435.
- Acetate + Diphosphate -> Acetyl phosphate + phosphate in the cytosol. Pyrophosphate:acetate phosphotransferase, encoded by WP_000855337.1 or SEEH1563_RS34615 or SEEH1563_RS28020 or WP_000428751.1.
- Acetyl-CoA + phosphate <-> Acetyl phosphate + CoA in the cytosol. phosphotransacetylase (EC 2.3.1.8), encoded by WP_000086692.1 or SEEH1563_RS31615 or WP_000582915.1.
- H+ + Pyruvate -> Acetaldehyde + CO2 in the cytosol. pyruvate decarboxylase (EC 4.1.1.1), encoded by SEEH1563_RS29300 or SEEH1563_RS29300.
- H+ + O2 + phosphate + Pyruvate -> Acetyl phosphate + CO2 + Hydrogen peroxide in the cytosol. pyruvate oxidase (EC 1.2.3.3), encoded by WP_000815309.1.
- D-lactate + Ubiquinone-8 -> Pyruvate + Ubiquinol-8 in the cytosol. D-lactate dehydrogenase (EC 1.1.2.4), encoded by SEEH1563_RS46625 or WP_000095233.1 or SEEH1563_RS26670.
- (3S)-citramalyl-CoA(5-) <-> H2O + itaconyl-CoA(5-) in the cytosol. L-Citramalyl-CoA hydro-lyase, encoded by SEEH1563_RS36395.
- Aminoacetaldehyde + H2O + NAD+ <-> Glycine + 2 H+ + NADH in the cytosol. aldehyde dehydrogenase (aminoacetaldehyde, nad[c]) (EC 1.2.1.3), encoded by WP_000153505.1 or SEEH1563_RS43590 or WP_000183988.1 or WP_001097680.1.
- (R)-Acetoin <-> (S)-Acetoin in the cytosol. (R)-Acetoin racemase, encoded by SEEH1563_RS39030 or WP_000816287.1 or SEEH1563_RS43060 or SEEH1563_RS32740 or WP_000057267.1.
- CO2 + NADH + Succinyl-CoA -> 2-Oxoglutarate + CoA + NAD+ in the cytosol. 2-Oxogluterate synthase (EC 1.2.4.2, 1.8.1.4, 2.3.1.61), encoded by SEEH1563_RS35600 or SEEH1563_RS35605 or WP_000972962.1.
- D-Glyceraldehyde + H+ + NADH <-> Glycerol + NAD+ in the cytosol. alcohol dehydrogenase (glycerol) (EC 1.1.1.1), encoded by SEEH1563_RS27055 or WP_000864920.1 or SEEH1563_RS26170 or SEEH1563_RS30920 or WP_000152574.1.
- enol-Oxaloacetate <-> Acetylenedicarboxylate + H2O in the cytosol. 2-Hydroxyethylenedicarboxylate hydro-lyase, encoded by WP_001173258.1.
- H2O + (S)-lactaldehyde + NAD+ -> 2 H+ + L-lactate + NADH in the cytosol. Lactaldehyde Dehydrogenase (EC 1.2.1.22), encoded by SEEH1563_RS40000 or SEEH1563_RS32360.
- L-lactate -> Acetaldehyde + Formate in the cytosol. S lactate acetaldehyde lyase formate forming, encoded by SEEH1563_RS30430.
- 2 Ferricytochrome c + L-lactate -> 2 Ferrocytochrome C + 2 H+ + Pyruvate in the cytosol. L-Lactate dehydrogenase, irreversible, encoded by SEEH1563_RS40070.
- L-lactate + Ubiquinone-8 -> Pyruvate + Ubiquinol-8 in the cytosol. L-Lactate dehydrogenase (ubiquinone) (EC 1.1.2.3), encoded by SEEH1563_RS40070.
- L-lactate + Menaquinone 8 -> Menaquinol 8 + Pyruvate in the cytosol. L-Lactate dehydrogenase (menaquinone) (EC 1.1.2.3), encoded by SEEH1563_RS40070.
- glycolaldehyde + H+ + NADH <-> 1,2-Ethanediol + NAD+ in the cytosol. Lactaldehyde reductase (glycolaldehyde), encoded by WP_000013557.1 or WP_000009250.1 or SEEH1563_RS42750.
- L-malate + NADP+ -> CO2 + NADPH + Pyruvate in the cytosol. Malic Enzyme (NADP) (EC 1.1.1.40), encoded by WP_000344299.1 or SEEH1563_RS29630.
- Dihydroxyacetone phosphate -> methylglyoxal + phosphate in the cytosol. Methylglyoxal Synthase (EC 4.2.3.3), encoded by SEEH1563_RS45400 or WP_000424187.1.
- CO2 + H2O + Phosphoenolpyruvate -> H+ + Oxaloacetate + phosphate in the cytosol. phosphoenolpyruvate carboxylase (EC 4.1.1.31), encoded by WP_001005548.1 or SEEH1563_RS32905.

Genes: WP_000286126.1, SEEH1563_RS36395, WP_000153505.1, SEEH1563_RS43590, WP_000183988.1, WP_001097680.1, SEEH1563_RS26170, SEEH1563_RS29590, SEEH1563_RS31470, SEEH1563_RS44295, WP_000168439.1, WP_000095689.1, SEEH1563_RS31620, SEEH1563_RS29190, WP_001001855.1, WP_000120647.1, WP_001173258.1, SEEH1563_RS39030, WP_000816287.1, SEEH1563_RS43060, SEEH1563_RS32740, WP_000057267.1, SEEH1563_RS45435, SEEH1563_RS35600, SEEH1563_RS35605, WP_000972962.1, SEEH1563_RS27055, WP_000864920.1, SEEH1563_RS30920, WP_000152574.1, SEEH1563_RS46625, WP_000095233.1, SEEH1563_RS26670, SEEH1563_RS33005, WP_001052773.1, SEEH1563_RS30430, SEEH1563_RS40000, SEEH1563_RS32360, WP_000013557.1, WP_000009250.1, SEEH1563_RS42750, SEEH1563_RS27720, WP_001237787.1, SEEH1563_RS40070, WP_000344299.1, SEEH1563_RS29630, SEEH1563_RS45400, WP_000424187.1, SEEH1563_RS30260, SEEH1563_RS29195, SEEH1563_RS47955, SEEH1563_RS47960, SEEH1563_RS30270, SEEH1563_RS26655, SEEH1563_RS48225, WP_001005548.1, SEEH1563_RS32905, WP_000855337.1, SEEH1563_RS34615, SEEH1563_RS28020, WP_000428751.1, WP_000086692.1, SEEH1563_RS31615, WP_000582915.1, SEEH1563_RS29300, WP_000815309.1